One subsystem of miBC2022_Pumilibacter_muris_CLA_AA_M08-draft (thh32/MiMiC2), a genome-scale metabolic model of an organism or community that the file does not name: 3 reactions and 1 gene.

1. UDPglucose 4-epimerase, EC 5.1.3.2
   UDP-glucose <-> UDP-galactose  (cytosol)
   Genes: NODE_1_length_542186_cov_348.989008_93371_94387
   MetaNetX MNXR105057

2. UDP-N-acetyl-D-glucosamine 4-epimerase, EC 5.1.3.7
   UDP-N-acetylglucosamine <-> UDP-N-acetyl-D-galactosamine  (cytosol)
   Genes: NODE_1_length_542186_cov_348.989008_93371_94387
   KEGG R00418; MetaNetX MNXR105027

3. dTDPglucose 4-epimerase, EC 5.1.3.2
   dTDPglucose <-> dTDP-galactose  (cytosol)
   Genes: NODE_1_length_542186_cov_348.989008_93371_94387
   KEGG R02984; MetaNetX MNXR107867

Subsystem: mycolyl-arabinogalactan-peptidoglycan complex biosynthesis